Transport in an organism or community that the file does not name (part 13 of 67)
Subsystem of HepG2_ecModel (SysBioChalmers/EnzymeConstrained_humanModels), a genome-scale metabolic model of an organism or community that the file does not name. It holds 14305 reactions and 619 genes.
The model file names no subsystems; reactions are grouped by the subsystem or pathway that their identifiers have in BiGG, VMH, KEGG or MetaCyc, so a group may be only a fragment of its pathway.

2758. (No3) (HMR_0177No3)
   4.59137e-06 prot_Q08AH3 [extracellular] + pmet_HMR_0177 [cytosol] → ATP [cytosol] + CoA [cytosol] + nonanoic acid [cytosol]

2759. (No1) (HMR_0180No1)
   4.59137e-06 prot_Q53FZ2 [extracellular] + pmet_HMR_0180 [cytosol] → ATP [cytosol] + CoA [cytosol] + decanoic acid [cytosol]

2760. (No2) (HMR_0180No2)
   4.59137e-06 prot_Q68CK6 [extracellular] + pmet_HMR_0180 [cytosol] → ATP [cytosol] + CoA [cytosol] + decanoic acid [cytosol]

2761. (No3) (HMR_0180No3)
   4.59137e-06 prot_Q08AH3 [extracellular] + pmet_HMR_0180 [cytosol] → ATP [cytosol] + CoA [cytosol] + decanoic acid [cytosol]

2762. (No1) (HMR_0184No1)
   4.59137e-06 prot_Q53FZ2 [extracellular] + pmet_HMR_0184 [cytosol] → ATP [cytosol] + CoA [cytosol] + undecylic acid [cytosol]

2763. (No2) (HMR_0184No2)
   4.59137e-06 prot_Q68CK6 [extracellular] + pmet_HMR_0184 [cytosol] → ATP [cytosol] + CoA [cytosol] + undecylic acid [cytosol]

2764. (No3) (HMR_0184No3)
   4.59137e-06 prot_Q08AH3 [extracellular] + pmet_HMR_0184 [cytosol] → ATP [cytosol] + CoA [cytosol] + undecylic acid [cytosol]

2765. (No1) (HMR_0188No1)
   pmet_HMR_0188 [cytosol] + 0.000231481 prot_O60488 [extracellular] → ATP [cytosol] + CoA [cytosol] + lauric acid [cytosol]

2766. (No2) (HMR_0188No2)
   pmet_HMR_0188 [cytosol] + 0.000231481 prot_O95573 [extracellular] → ATP [cytosol] + CoA [cytosol] + lauric acid [cytosol]

2767. (No3) (HMR_0188No3)
   pmet_HMR_0188 [cytosol] + 0.000231481 prot_O14975 [extracellular] → ATP [cytosol] + CoA [cytosol] + lauric acid [cytosol]

2768. (No4) (HMR_0188No4)
   pmet_HMR_0188 [cytosol] + 0.000231481 prot_P33121 [extracellular] → ATP [cytosol] + CoA [cytosol] + lauric acid [cytosol]

2769. (No5) (HMR_0188No5)
   pmet_HMR_0188 [cytosol] + 0.000231481 prot_Q9UKU0 [extracellular] → ATP [cytosol] + CoA [cytosol] + lauric acid [cytosol]

2770. (No6) (HMR_0188No6)
   pmet_HMR_0188 [cytosol] + 0.000231481 prot_Q9ULC5 [extracellular] → ATP [cytosol] + CoA [cytosol] + lauric acid [cytosol]

2771. (No1) (HMR_0192No1)
   0.000231481 prot_O60488 [extracellular] + pmet_HMR_0192 [cytosol] → ATP [cytosol] + CoA [cytosol] + tridecylic acid [cytosol]

2772. (No2) (HMR_0192No2)
   0.000231481 prot_O95573 [extracellular] + pmet_HMR_0192 [cytosol] → ATP [cytosol] + CoA [cytosol] + tridecylic acid [cytosol]

2773. (No3) (HMR_0192No3)
   0.000231481 prot_O14975 [extracellular] + pmet_HMR_0192 [cytosol] → ATP [cytosol] + CoA [cytosol] + tridecylic acid [cytosol]

2774. (No4) (HMR_0192No4)
   0.000231481 prot_P33121 [extracellular] + pmet_HMR_0192 [cytosol] → ATP [cytosol] + CoA [cytosol] + tridecylic acid [cytosol]

2775. (No5) (HMR_0192No5)
   0.000231481 prot_Q9UKU0 [extracellular] + pmet_HMR_0192 [cytosol] → ATP [cytosol] + CoA [cytosol] + tridecylic acid [cytosol]

2776. (No6) (HMR_0192No6)
   0.000231481 prot_Q9ULC5 [extracellular] + pmet_HMR_0192 [cytosol] → ATP [cytosol] + CoA [cytosol] + tridecylic acid [cytosol]

2777. (No1) (HMR_0196No1)
   0.000231481 prot_O60488 [extracellular] + pmet_HMR_0196 [cytosol] → ATP [cytosol] + CoA [cytosol] + myristic acid [cytosol]

2778. (No2) (HMR_0196No2)
   0.000231481 prot_O95573 [extracellular] + pmet_HMR_0196 [cytosol] → ATP [cytosol] + CoA [cytosol] + myristic acid [cytosol]

2779. (No3) (HMR_0196No3)
   0.000231481 prot_O14975 [extracellular] + pmet_HMR_0196 [cytosol] → ATP [cytosol] + CoA [cytosol] + myristic acid [cytosol]

2780. (No4) (HMR_0196No4)
   0.000231481 prot_P33121 [extracellular] + pmet_HMR_0196 [cytosol] → ATP [cytosol] + CoA [cytosol] + myristic acid [cytosol]

2781. (No5) (HMR_0196No5)
   0.000231481 prot_Q9UKU0 [extracellular] + pmet_HMR_0196 [cytosol] → ATP [cytosol] + CoA [cytosol] + myristic acid [cytosol]

2782. (No6) (HMR_0196No6)
   0.000231481 prot_Q9ULC5 [extracellular] + pmet_HMR_0196 [cytosol] → ATP [cytosol] + CoA [cytosol] + myristic acid [cytosol]

2783. (No1) (HMR_0200No1)
   0.00957854 prot_O60488 [extracellular] + pmet_HMR_0200 [cytosol] → (9E)-tetradecenoyl-CoA [cytosol] + AMP [cytosol] + PPi [cytosol]

2784. (No2) (HMR_0200No2)
   0.00957854 prot_O95573 [extracellular] + pmet_HMR_0200 [cytosol] → (9E)-tetradecenoyl-CoA [cytosol] + AMP [cytosol] + PPi [cytosol]

2785. (No3) (HMR_0200No3)
   0.00957854 prot_O14975 [extracellular] + pmet_HMR_0200 [cytosol] → (9E)-tetradecenoyl-CoA [cytosol] + AMP [cytosol] + PPi [cytosol]

2786. (No4) (HMR_0200No4)
   0.00957854 prot_P33121 [extracellular] + pmet_HMR_0200 [cytosol] → (9E)-tetradecenoyl-CoA [cytosol] + AMP [cytosol] + PPi [cytosol]

2787. (No5) (HMR_0200No5)
   0.00957854 prot_Q9UKU0 [extracellular] + pmet_HMR_0200 [cytosol] → (9E)-tetradecenoyl-CoA [cytosol] + AMP [cytosol] + PPi [cytosol]

2788. (No6) (HMR_0200No6)
   0.00957854 prot_Q9ULC5 [extracellular] + pmet_HMR_0200 [cytosol] → (9E)-tetradecenoyl-CoA [cytosol] + AMP [cytosol] + PPi [cytosol]

2789. (No1) (HMR_0204No1)
   0.00957854 prot_O60488 [extracellular] + pmet_HMR_0204 [cytosol] → (7Z)-tetradecenoyl-CoA [cytosol] + AMP [cytosol] + PPi [cytosol]

2790. (No2) (HMR_0204No2)
   0.00957854 prot_O95573 [extracellular] + pmet_HMR_0204 [cytosol] → (7Z)-tetradecenoyl-CoA [cytosol] + AMP [cytosol] + PPi [cytosol]

2791. (No3) (HMR_0204No3)
   0.00957854 prot_O14975 [extracellular] + pmet_HMR_0204 [cytosol] → (7Z)-tetradecenoyl-CoA [cytosol] + AMP [cytosol] + PPi [cytosol]

2792. (No4) (HMR_0204No4)
   0.00957854 prot_P33121 [extracellular] + pmet_HMR_0204 [cytosol] → (7Z)-tetradecenoyl-CoA [cytosol] + AMP [cytosol] + PPi [cytosol]

2793. (No5) (HMR_0204No5)
   0.00957854 prot_Q9UKU0 [extracellular] + pmet_HMR_0204 [cytosol] → (7Z)-tetradecenoyl-CoA [cytosol] + AMP [cytosol] + PPi [cytosol]

2794. (No6) (HMR_0204No6)
   0.00957854 prot_Q9ULC5 [extracellular] + pmet_HMR_0204 [cytosol] → (7Z)-tetradecenoyl-CoA [cytosol] + AMP [cytosol] + PPi [cytosol]

2795. (No1) (HMR_0209No1)
   0.000231481 prot_O60488 [extracellular] + pmet_HMR_0209 [cytosol] → ATP [cytosol] + CoA [cytosol] + physeteric acid [cytosol]

2796. (No2) (HMR_0209No2)
   0.000231481 prot_O95573 [extracellular] + pmet_HMR_0209 [cytosol] → ATP [cytosol] + CoA [cytosol] + physeteric acid [cytosol]

2797. (No3) (HMR_0209No3)
   0.000231481 prot_O14975 [extracellular] + pmet_HMR_0209 [cytosol] → ATP [cytosol] + CoA [cytosol] + physeteric acid [cytosol]

2798. (No4) (HMR_0209No4)
   0.000231481 prot_P33121 [extracellular] + pmet_HMR_0209 [cytosol] → ATP [cytosol] + CoA [cytosol] + physeteric acid [cytosol]

2799. (No5) (HMR_0209No5)
   0.000231481 prot_Q9UKU0 [extracellular] + pmet_HMR_0209 [cytosol] → ATP [cytosol] + CoA [cytosol] + physeteric acid [cytosol]

2800. (No6) (HMR_0209No6)
   0.000231481 prot_Q9ULC5 [extracellular] + pmet_HMR_0209 [cytosol] → ATP [cytosol] + CoA [cytosol] + physeteric acid [cytosol]

2801. (No1) (HMR_0213No1)
   0.000231481 prot_O60488 [extracellular] + pmet_HMR_0213 [cytosol] → ATP [cytosol] + CoA [cytosol] + pentadecylic acid [cytosol]

2802. (No2) (HMR_0213No2)
   0.000231481 prot_O95573 [extracellular] + pmet_HMR_0213 [cytosol] → ATP [cytosol] + CoA [cytosol] + pentadecylic acid [cytosol]

2803. (No3) (HMR_0213No3)
   0.000231481 prot_O14975 [extracellular] + pmet_HMR_0213 [cytosol] → ATP [cytosol] + CoA [cytosol] + pentadecylic acid [cytosol]

2804. (No4) (HMR_0213No4)
   0.000231481 prot_P33121 [extracellular] + pmet_HMR_0213 [cytosol] → ATP [cytosol] + CoA [cytosol] + pentadecylic acid [cytosol]

2805. (No5) (HMR_0213No5)
   0.000231481 prot_Q9UKU0 [extracellular] + pmet_HMR_0213 [cytosol] → ATP [cytosol] + CoA [cytosol] + pentadecylic acid [cytosol]

2806. (No6) (HMR_0213No6)
   0.000231481 prot_Q9ULC5 [extracellular] + pmet_HMR_0213 [cytosol] → ATP [cytosol] + CoA [cytosol] + pentadecylic acid [cytosol]

2807. (No1) (HMR_0217No1)
   0.000231481 prot_O60488 [extracellular] + pmet_HMR_0217 [cytosol] → ATP [cytosol] + CoA [cytosol] + palmitate [cytosol]

2808. (No2) (HMR_0217No2)
   0.000231481 prot_O95573 [extracellular] + pmet_HMR_0217 [cytosol] → ATP [cytosol] + CoA [cytosol] + palmitate [cytosol]

2809. (No3) (HMR_0217No3)
   0.000231481 prot_O14975 [extracellular] + pmet_HMR_0217 [cytosol] → ATP [cytosol] + CoA [cytosol] + palmitate [cytosol]

2810. (No4) (HMR_0217No4)
   0.000231481 prot_P33121 [extracellular] + pmet_HMR_0217 [cytosol] → ATP [cytosol] + CoA [cytosol] + palmitate [cytosol]

2811. (No5) (HMR_0217No5)
   0.000231481 prot_Q9UKU0 [extracellular] + pmet_HMR_0217 [cytosol] → ATP [cytosol] + CoA [cytosol] + palmitate [cytosol]

2812. (No6) (HMR_0217No6)
   0.000231481 prot_Q9ULC5 [extracellular] + pmet_HMR_0217 [cytosol] → ATP [cytosol] + CoA [cytosol] + palmitate [cytosol]

2813. (No1) (HMR_0226No1)
   0.000231481 prot_O60488 [extracellular] + pmet_HMR_0226 [cytosol] → ATP [cytosol] + CoA [cytosol] + palmitolate [cytosol]

2814. (No2) (HMR_0226No2)
   0.000231481 prot_O95573 [extracellular] + pmet_HMR_0226 [cytosol] → ATP [cytosol] + CoA [cytosol] + palmitolate [cytosol]

2815. (No3) (HMR_0226No3)
   0.000231481 prot_O14975 [extracellular] + pmet_HMR_0226 [cytosol] → ATP [cytosol] + CoA [cytosol] + palmitolate [cytosol]

2816. (No4) (HMR_0226No4)
   0.000231481 prot_P33121 [extracellular] + pmet_HMR_0226 [cytosol] → ATP [cytosol] + CoA [cytosol] + palmitolate [cytosol]

2817. (No5) (HMR_0226No5)
   0.000231481 prot_Q9UKU0 [extracellular] + pmet_HMR_0226 [cytosol] → ATP [cytosol] + CoA [cytosol] + palmitolate [cytosol]

2818. (No6) (HMR_0226No6)
   0.000231481 prot_Q9ULC5 [extracellular] + pmet_HMR_0226 [cytosol] → ATP [cytosol] + CoA [cytosol] + palmitolate [cytosol]

2819. (No1) (HMR_0233No1)
   0.000231481 prot_O60488 [extracellular] + pmet_HMR_0233 [cytosol] → 7-palmitoleic acid [cytosol] + ATP [cytosol] + CoA [cytosol]

2820. (No2) (HMR_0233No2)
   0.000231481 prot_O95573 [extracellular] + pmet_HMR_0233 [cytosol] → 7-palmitoleic acid [cytosol] + ATP [cytosol] + CoA [cytosol]

2821. (No3) (HMR_0233No3)
   0.000231481 prot_O14975 [extracellular] + pmet_HMR_0233 [cytosol] → 7-palmitoleic acid [cytosol] + ATP [cytosol] + CoA [cytosol]

2822. (No4) (HMR_0233No4)
   0.000231481 prot_P33121 [extracellular] + pmet_HMR_0233 [cytosol] → 7-palmitoleic acid [cytosol] + ATP [cytosol] + CoA [cytosol]

2823. (No5) (HMR_0233No5)
   0.000231481 prot_Q9UKU0 [extracellular] + pmet_HMR_0233 [cytosol] → 7-palmitoleic acid [cytosol] + ATP [cytosol] + CoA [cytosol]

2824. (No6) (HMR_0233No6)
   0.000231481 prot_Q9ULC5 [extracellular] + pmet_HMR_0233 [cytosol] → 7-palmitoleic acid [cytosol] + ATP [cytosol] + CoA [cytosol]

2825. (No1) (HMR_0237No1)
   0.000231481 prot_O60488 [extracellular] + pmet_HMR_0237 [cytosol] → ATP [cytosol] + CoA [cytosol] + margaric acid [cytosol]

2826. (No2) (HMR_0237No2)
   0.000231481 prot_O95573 [extracellular] + pmet_HMR_0237 [cytosol] → ATP [cytosol] + CoA [cytosol] + margaric acid [cytosol]

2827. (No3) (HMR_0237No3)
   0.000231481 prot_O14975 [extracellular] + pmet_HMR_0237 [cytosol] → ATP [cytosol] + CoA [cytosol] + margaric acid [cytosol]

2828. (No4) (HMR_0237No4)
   0.000231481 prot_P33121 [extracellular] + pmet_HMR_0237 [cytosol] → ATP [cytosol] + CoA [cytosol] + margaric acid [cytosol]

2829. (No5) (HMR_0237No5)
   0.000231481 prot_Q9UKU0 [extracellular] + pmet_HMR_0237 [cytosol] → ATP [cytosol] + CoA [cytosol] + margaric acid [cytosol]

2830. (No6) (HMR_0237No6)
   0.000231481 prot_Q9ULC5 [extracellular] + pmet_HMR_0237 [cytosol] → ATP [cytosol] + CoA [cytosol] + margaric acid [cytosol]

2831. (No1) (HMR_0241No1)
   0.00957854 prot_O60488 [extracellular] + pmet_HMR_0241 [cytosol] → (10Z)-heptadecenoyl-CoA [cytosol] + AMP [cytosol] + PPi [cytosol]

2832. (No2) (HMR_0241No2)
   0.00957854 prot_O95573 [extracellular] + pmet_HMR_0241 [cytosol] → (10Z)-heptadecenoyl-CoA [cytosol] + AMP [cytosol] + PPi [cytosol]

2833. (No3) (HMR_0241No3)
   0.00957854 prot_O14975 [extracellular] + pmet_HMR_0241 [cytosol] → (10Z)-heptadecenoyl-CoA [cytosol] + AMP [cytosol] + PPi [cytosol]

2834. (No4) (HMR_0241No4)
   0.00957854 prot_P33121 [extracellular] + pmet_HMR_0241 [cytosol] → (10Z)-heptadecenoyl-CoA [cytosol] + AMP [cytosol] + PPi [cytosol]

2835. (No5) (HMR_0241No5)
   0.00957854 prot_Q9UKU0 [extracellular] + pmet_HMR_0241 [cytosol] → (10Z)-heptadecenoyl-CoA [cytosol] + AMP [cytosol] + PPi [cytosol]

2836. (No6) (HMR_0241No6)
   0.00957854 prot_Q9ULC5 [extracellular] + pmet_HMR_0241 [cytosol] → (10Z)-heptadecenoyl-CoA [cytosol] + AMP [cytosol] + PPi [cytosol]

2837. (No1) (HMR_0245No1)
   0.000231481 prot_O60488 [extracellular] + pmet_HMR_0245 [cytosol] → 9-heptadecylenic acid [cytosol] + ATP [cytosol] + CoA [cytosol]

2838. (No2) (HMR_0245No2)
   0.000231481 prot_O95573 [extracellular] + pmet_HMR_0245 [cytosol] → 9-heptadecylenic acid [cytosol] + ATP [cytosol] + CoA [cytosol]

2839. (No3) (HMR_0245No3)
   0.000231481 prot_O14975 [extracellular] + pmet_HMR_0245 [cytosol] → 9-heptadecylenic acid [cytosol] + ATP [cytosol] + CoA [cytosol]

2840. (No4) (HMR_0245No4)
   0.000231481 prot_P33121 [extracellular] + pmet_HMR_0245 [cytosol] → 9-heptadecylenic acid [cytosol] + ATP [cytosol] + CoA [cytosol]

2841. (No5) (HMR_0245No5)
   0.000231481 prot_Q9UKU0 [extracellular] + pmet_HMR_0245 [cytosol] → 9-heptadecylenic acid [cytosol] + ATP [cytosol] + CoA [cytosol]

2842. (No6) (HMR_0245No6)
   0.000231481 prot_Q9ULC5 [extracellular] + pmet_HMR_0245 [cytosol] → 9-heptadecylenic acid [cytosol] + ATP [cytosol] + CoA [cytosol]

2843. (No1) (HMR_0249No1)
   0.000231481 prot_O60488 [extracellular] + pmet_HMR_0249 [cytosol] → ATP [cytosol] + CoA [cytosol] + stearate [cytosol]

2844. (No2) (HMR_0249No2)
   pmet_HMR_0249 [cytosol] + 0.0146199 prot_P49753 [extracellular] → ATP [cytosol] + CoA [cytosol] + stearate [cytosol]

2845. (No3) (HMR_0249No3)
   0.000231481 prot_O95573 [extracellular] + pmet_HMR_0249 [cytosol] → ATP [cytosol] + CoA [cytosol] + stearate [cytosol]

2846. (No4) (HMR_0249No4)
   0.000231481 prot_O14975 [extracellular] + pmet_HMR_0249 [cytosol] → ATP [cytosol] + CoA [cytosol] + stearate [cytosol]

2847. (No5) (HMR_0249No5)
   0.000231481 prot_P33121 [extracellular] + pmet_HMR_0249 [cytosol] → ATP [cytosol] + CoA [cytosol] + stearate [cytosol]

2848. (No6) (HMR_0249No6)
   0.000231481 prot_Q9UKU0 [extracellular] + pmet_HMR_0249 [cytosol] → ATP [cytosol] + CoA [cytosol] + stearate [cytosol]

2849. (No7) (HMR_0249No7)
   0.000231481 prot_Q9ULC5 [extracellular] + pmet_HMR_0249 [cytosol] → ATP [cytosol] + CoA [cytosol] + stearate [cytosol]

2850. (No1) (HMR_0255No1)
   0.00957854 prot_O60488 [extracellular] + pmet_HMR_0255 [cytosol] → (13Z)-octadecenoyl-CoA [cytosol] + AMP [cytosol] + PPi [cytosol]

2851. (No2) (HMR_0255No2)
   0.00957854 prot_O95573 [extracellular] + pmet_HMR_0255 [cytosol] → (13Z)-octadecenoyl-CoA [cytosol] + AMP [cytosol] + PPi [cytosol]

2852. (No3) (HMR_0255No3)
   0.00957854 prot_O14975 [extracellular] + pmet_HMR_0255 [cytosol] → (13Z)-octadecenoyl-CoA [cytosol] + AMP [cytosol] + PPi [cytosol]

2853. (No4) (HMR_0255No4)
   0.00957854 prot_P33121 [extracellular] + pmet_HMR_0255 [cytosol] → (13Z)-octadecenoyl-CoA [cytosol] + AMP [cytosol] + PPi [cytosol]

2854. (No5) (HMR_0255No5)
   0.00957854 prot_Q9UKU0 [extracellular] + pmet_HMR_0255 [cytosol] → (13Z)-octadecenoyl-CoA [cytosol] + AMP [cytosol] + PPi [cytosol]

2855. (No6) (HMR_0255No6)
   0.00957854 prot_Q9ULC5 [extracellular] + pmet_HMR_0255 [cytosol] → (13Z)-octadecenoyl-CoA [cytosol] + AMP [cytosol] + PPi [cytosol]

2856. (No1) (HMR_0259No1)
   0.000231481 prot_O60488 [extracellular] + pmet_HMR_0259 [cytosol] → ATP [cytosol] + cis-vaccenic acid [cytosol] + CoA [cytosol]

2857. (No2) (HMR_0259No2)
   0.000231481 prot_O95573 [extracellular] + pmet_HMR_0259 [cytosol] → ATP [cytosol] + cis-vaccenic acid [cytosol] + CoA [cytosol]

2858. (No3) (HMR_0259No3)
   0.000231481 prot_O14975 [extracellular] + pmet_HMR_0259 [cytosol] → ATP [cytosol] + cis-vaccenic acid [cytosol] + CoA [cytosol]

2859. (No4) (HMR_0259No4)
   0.000231481 prot_P33121 [extracellular] + pmet_HMR_0259 [cytosol] → ATP [cytosol] + cis-vaccenic acid [cytosol] + CoA [cytosol]

2860. (No5) (HMR_0259No5)
   0.000231481 prot_Q9UKU0 [extracellular] + pmet_HMR_0259 [cytosol] → ATP [cytosol] + cis-vaccenic acid [cytosol] + CoA [cytosol]

2861. (No6) (HMR_0259No6)
   0.000231481 prot_Q9ULC5 [extracellular] + pmet_HMR_0259 [cytosol] → ATP [cytosol] + cis-vaccenic acid [cytosol] + CoA [cytosol]

2862. (No1) (HMR_0263No1)
   0.00957854 prot_O60488 [extracellular] + pmet_HMR_0263 [cytosol] → AMP [cytosol] + oleoyl-CoA [cytosol] + PPi [cytosol]

2863. (No2) (HMR_0263No2)
   0.00957854 prot_O95573 [extracellular] + pmet_HMR_0263 [cytosol] → AMP [cytosol] + oleoyl-CoA [cytosol] + PPi [cytosol]

2864. (No3) (HMR_0263No3)
   0.00957854 prot_O14975 [extracellular] + pmet_HMR_0263 [cytosol] → AMP [cytosol] + oleoyl-CoA [cytosol] + PPi [cytosol]

2865. (No4) (HMR_0263No4)
   0.00957854 prot_P33121 [extracellular] + pmet_HMR_0263 [cytosol] → AMP [cytosol] + oleoyl-CoA [cytosol] + PPi [cytosol]

2866. (No5) (HMR_0263No5)
   0.00957854 prot_Q9UKU0 [extracellular] + pmet_HMR_0263 [cytosol] → AMP [cytosol] + oleoyl-CoA [cytosol] + PPi [cytosol]

2867. (No6) (HMR_0263No6)
   0.00957854 prot_Q9ULC5 [extracellular] + pmet_HMR_0263 [cytosol] → AMP [cytosol] + oleoyl-CoA [cytosol] + PPi [cytosol]

2868. (No1) (HMR_0267No1)
   0.000231481 prot_O60488 [extracellular] + pmet_HMR_0267 [cytosol] → ATP [cytosol] + CoA [cytosol] + elaidate [cytosol]

2869. (No2) (HMR_0267No2)
   0.000231481 prot_O95573 [extracellular] + pmet_HMR_0267 [cytosol] → ATP [cytosol] + CoA [cytosol] + elaidate [cytosol]

2870. (No3) (HMR_0267No3)
   0.000231481 prot_O14975 [extracellular] + pmet_HMR_0267 [cytosol] → ATP [cytosol] + CoA [cytosol] + elaidate [cytosol]

2871. (No4) (HMR_0267No4)
   0.000231481 prot_P33121 [extracellular] + pmet_HMR_0267 [cytosol] → ATP [cytosol] + CoA [cytosol] + elaidate [cytosol]

2872. (No5) (HMR_0267No5)
   0.000231481 prot_Q9UKU0 [extracellular] + pmet_HMR_0267 [cytosol] → ATP [cytosol] + CoA [cytosol] + elaidate [cytosol]

2873. (No6) (HMR_0267No6)
   0.000231481 prot_Q9ULC5 [extracellular] + pmet_HMR_0267 [cytosol] → ATP [cytosol] + CoA [cytosol] + elaidate [cytosol]

2874. (No1) (HMR_0271No1)
   0.000231481 prot_O60488 [extracellular] + pmet_HMR_0271 [cytosol] → (7Z)-octadecenoic acid [cytosol] + ATP [cytosol] + CoA [cytosol]

2875. (No2) (HMR_0271No2)
   0.000231481 prot_O95573 [extracellular] + pmet_HMR_0271 [cytosol] → (7Z)-octadecenoic acid [cytosol] + ATP [cytosol] + CoA [cytosol]

2876. (No3) (HMR_0271No3)
   0.000231481 prot_O14975 [extracellular] + pmet_HMR_0271 [cytosol] → (7Z)-octadecenoic acid [cytosol] + ATP [cytosol] + CoA [cytosol]

2877. (No4) (HMR_0271No4)
   0.000231481 prot_P33121 [extracellular] + pmet_HMR_0271 [cytosol] → (7Z)-octadecenoic acid [cytosol] + ATP [cytosol] + CoA [cytosol]

2878. (No5) (HMR_0271No5)
   0.000231481 prot_Q9UKU0 [extracellular] + pmet_HMR_0271 [cytosol] → (7Z)-octadecenoic acid [cytosol] + ATP [cytosol] + CoA [cytosol]

2879. (No6) (HMR_0271No6)
   0.000231481 prot_Q9ULC5 [extracellular] + pmet_HMR_0271 [cytosol] → (7Z)-octadecenoic acid [cytosol] + ATP [cytosol] + CoA [cytosol]

2880. (No1) (HMR_0275No1)
   0.00957854 prot_O60488 [extracellular] + pmet_HMR_0275 [cytosol] → (6Z,9Z)-octadecadienoyl-CoA [cytosol] + AMP [cytosol] + PPi [cytosol]

2881. (No2) (HMR_0275No2)
   0.00957854 prot_O95573 [extracellular] + pmet_HMR_0275 [cytosol] → (6Z,9Z)-octadecadienoyl-CoA [cytosol] + AMP [cytosol] + PPi [cytosol]

2882. (No3) (HMR_0275No3)
   0.00957854 prot_O14975 [extracellular] + pmet_HMR_0275 [cytosol] → (6Z,9Z)-octadecadienoyl-CoA [cytosol] + AMP [cytosol] + PPi [cytosol]

2883. (No4) (HMR_0275No4)
   0.00957854 prot_P33121 [extracellular] + pmet_HMR_0275 [cytosol] → (6Z,9Z)-octadecadienoyl-CoA [cytosol] + AMP [cytosol] + PPi [cytosol]

2884. (No5) (HMR_0275No5)
   0.00957854 prot_Q9UKU0 [extracellular] + pmet_HMR_0275 [cytosol] → (6Z,9Z)-octadecadienoyl-CoA [cytosol] + AMP [cytosol] + PPi [cytosol]

2885. (No6) (HMR_0275No6)
   0.00957854 prot_Q9ULC5 [extracellular] + pmet_HMR_0275 [cytosol] → (6Z,9Z)-octadecadienoyl-CoA [cytosol] + AMP [cytosol] + PPi [cytosol]

2886. (No1) (HMR_0279No1)
   0.000231481 prot_O60488 [extracellular] + pmet_HMR_0279 [cytosol] → ATP [cytosol] + CoA [cytosol] + nonadecylic acid [cytosol]

2887. (No2) (HMR_0279No2)
   0.000231481 prot_O95573 [extracellular] + pmet_HMR_0279 [cytosol] → ATP [cytosol] + CoA [cytosol] + nonadecylic acid [cytosol]

2888. (No3) (HMR_0279No3)
   0.000231481 prot_O14975 [extracellular] + pmet_HMR_0279 [cytosol] → ATP [cytosol] + CoA [cytosol] + nonadecylic acid [cytosol]

2889. (No4) (HMR_0279No4)
   0.000231481 prot_P33121 [extracellular] + pmet_HMR_0279 [cytosol] → ATP [cytosol] + CoA [cytosol] + nonadecylic acid [cytosol]

2890. (No5) (HMR_0279No5)
   0.000231481 prot_Q9UKU0 [extracellular] + pmet_HMR_0279 [cytosol] → ATP [cytosol] + CoA [cytosol] + nonadecylic acid [cytosol]

2891. (No6) (HMR_0279No6)
   0.000231481 prot_Q9ULC5 [extracellular] + pmet_HMR_0279 [cytosol] → ATP [cytosol] + CoA [cytosol] + nonadecylic acid [cytosol]

2892. (No1) (HMR_0283No1)
   0.000231481 prot_O60488 [extracellular] + pmet_HMR_0283 [cytosol] → ATP [cytosol] + CoA [cytosol] + eicosanoate [cytosol]

2893. (No2) (HMR_0283No2)
   0.000231481 prot_O95573 [extracellular] + pmet_HMR_0283 [cytosol] → ATP [cytosol] + CoA [cytosol] + eicosanoate [cytosol]

2894. (No3) (HMR_0283No3)
   0.000231481 prot_O14975 [extracellular] + pmet_HMR_0283 [cytosol] → ATP [cytosol] + CoA [cytosol] + eicosanoate [cytosol]

2895. (No4) (HMR_0283No4)
   0.000231481 prot_P33121 [extracellular] + pmet_HMR_0283 [cytosol] → ATP [cytosol] + CoA [cytosol] + eicosanoate [cytosol]

2896. (No5) (HMR_0283No5)
   0.000231481 prot_Q9UKU0 [extracellular] + pmet_HMR_0283 [cytosol] → ATP [cytosol] + CoA [cytosol] + eicosanoate [cytosol]

2897. (No6) (HMR_0283No6)
   0.000231481 prot_Q9ULC5 [extracellular] + pmet_HMR_0283 [cytosol] → ATP [cytosol] + CoA [cytosol] + eicosanoate [cytosol]

2898. (No1) (HMR_0289No1)
   0.00957854 prot_O60488 [extracellular] + pmet_HMR_0289 [cytosol] → (13Z)-eicosenoyl-CoA [cytosol] + AMP [cytosol] + PPi [cytosol]

2899. (No2) (HMR_0289No2)
   0.00957854 prot_O95573 [extracellular] + pmet_HMR_0289 [cytosol] → (13Z)-eicosenoyl-CoA [cytosol] + AMP [cytosol] + PPi [cytosol]

2900. (No3) (HMR_0289No3)
   0.00957854 prot_O14975 [extracellular] + pmet_HMR_0289 [cytosol] → (13Z)-eicosenoyl-CoA [cytosol] + AMP [cytosol] + PPi [cytosol]

2901. (No4) (HMR_0289No4)
   0.00957854 prot_P33121 [extracellular] + pmet_HMR_0289 [cytosol] → (13Z)-eicosenoyl-CoA [cytosol] + AMP [cytosol] + PPi [cytosol]

2902. (No5) (HMR_0289No5)
   0.00957854 prot_Q9UKU0 [extracellular] + pmet_HMR_0289 [cytosol] → (13Z)-eicosenoyl-CoA [cytosol] + AMP [cytosol] + PPi [cytosol]

2903. (No6) (HMR_0289No6)
   0.00957854 prot_Q9ULC5 [extracellular] + pmet_HMR_0289 [cytosol] → (13Z)-eicosenoyl-CoA [cytosol] + AMP [cytosol] + PPi [cytosol]

2904. (No1) (HMR_0293No1)
   0.000231481 prot_O60488 [extracellular] + pmet_HMR_0293 [cytosol] → ATP [cytosol] + cis-gondoic acid [cytosol] + CoA [cytosol]

2905. (No2) (HMR_0293No2)
   0.000231481 prot_O95573 [extracellular] + pmet_HMR_0293 [cytosol] → ATP [cytosol] + cis-gondoic acid [cytosol] + CoA [cytosol]

2906. (No3) (HMR_0293No3)
   0.000231481 prot_O14975 [extracellular] + pmet_HMR_0293 [cytosol] → ATP [cytosol] + cis-gondoic acid [cytosol] + CoA [cytosol]

2907. (No4) (HMR_0293No4)
   0.000231481 prot_P33121 [extracellular] + pmet_HMR_0293 [cytosol] → ATP [cytosol] + cis-gondoic acid [cytosol] + CoA [cytosol]

2908. (No5) (HMR_0293No5)
   0.000231481 prot_Q9UKU0 [extracellular] + pmet_HMR_0293 [cytosol] → ATP [cytosol] + cis-gondoic acid [cytosol] + CoA [cytosol]

2909. (No6) (HMR_0293No6)
   0.000231481 prot_Q9ULC5 [extracellular] + pmet_HMR_0293 [cytosol] → ATP [cytosol] + cis-gondoic acid [cytosol] + CoA [cytosol]

2910. (No1) (HMR_0297No1)
   0.00957854 prot_O60488 [extracellular] + pmet_HMR_0297 [cytosol] → 9-eicosenoyl-CoA [cytosol] + AMP [cytosol] + PPi [cytosol]

2911. (No2) (HMR_0297No2)
   0.00957854 prot_O95573 [extracellular] + pmet_HMR_0297 [cytosol] → 9-eicosenoyl-CoA [cytosol] + AMP [cytosol] + PPi [cytosol]

2912. (No3) (HMR_0297No3)
   0.00957854 prot_O14975 [extracellular] + pmet_HMR_0297 [cytosol] → 9-eicosenoyl-CoA [cytosol] + AMP [cytosol] + PPi [cytosol]

2913. (No4) (HMR_0297No4)
   0.00957854 prot_P33121 [extracellular] + pmet_HMR_0297 [cytosol] → 9-eicosenoyl-CoA [cytosol] + AMP [cytosol] + PPi [cytosol]

2914. (No5) (HMR_0297No5)
   0.00957854 prot_Q9UKU0 [extracellular] + pmet_HMR_0297 [cytosol] → 9-eicosenoyl-CoA [cytosol] + AMP [cytosol] + PPi [cytosol]

2915. (No6) (HMR_0297No6)
   0.00957854 prot_Q9ULC5 [extracellular] + pmet_HMR_0297 [cytosol] → 9-eicosenoyl-CoA [cytosol] + AMP [cytosol] + PPi [cytosol]

2916. (No1) (HMR_0301No1)
   0.000231481 prot_O60488 [extracellular] + pmet_HMR_0301 [cytosol] → 8,11-eicosadienoic acid [cytosol] + ATP [cytosol] + CoA [cytosol]

2917. (No2) (HMR_0301No2)
   0.000231481 prot_O95573 [extracellular] + pmet_HMR_0301 [cytosol] → 8,11-eicosadienoic acid [cytosol] + ATP [cytosol] + CoA [cytosol]

2918. (No3) (HMR_0301No3)
   0.000231481 prot_O14975 [extracellular] + pmet_HMR_0301 [cytosol] → 8,11-eicosadienoic acid [cytosol] + ATP [cytosol] + CoA [cytosol]

2919. (No4) (HMR_0301No4)
   0.000231481 prot_P33121 [extracellular] + pmet_HMR_0301 [cytosol] → 8,11-eicosadienoic acid [cytosol] + ATP [cytosol] + CoA [cytosol]

2920. (No5) (HMR_0301No5)
   0.000231481 prot_Q9UKU0 [extracellular] + pmet_HMR_0301 [cytosol] → 8,11-eicosadienoic acid [cytosol] + ATP [cytosol] + CoA [cytosol]

2921. (No6) (HMR_0301No6)
   0.000231481 prot_Q9ULC5 [extracellular] + pmet_HMR_0301 [cytosol] → 8,11-eicosadienoic acid [cytosol] + ATP [cytosol] + CoA [cytosol]

2922. (No1) (HMR_0305No1)
   0.000231481 prot_O60488 [extracellular] + pmet_HMR_0305 [cytosol] → ATP [cytosol] + CoA [cytosol] + mead acid [cytosol]

2923. (No2) (HMR_0305No2)
   0.000231481 prot_O95573 [extracellular] + pmet_HMR_0305 [cytosol] → ATP [cytosol] + CoA [cytosol] + mead acid [cytosol]

2924. (No3) (HMR_0305No3)
   0.000231481 prot_O14975 [extracellular] + pmet_HMR_0305 [cytosol] → ATP [cytosol] + CoA [cytosol] + mead acid [cytosol]

2925. (No4) (HMR_0305No4)
   0.000231481 prot_P33121 [extracellular] + pmet_HMR_0305 [cytosol] → ATP [cytosol] + CoA [cytosol] + mead acid [cytosol]

2926. (No5) (HMR_0305No5)
   0.000231481 prot_Q9UKU0 [extracellular] + pmet_HMR_0305 [cytosol] → ATP [cytosol] + CoA [cytosol] + mead acid [cytosol]

2927. (No6) (HMR_0305No6)
   0.000231481 prot_Q9ULC5 [extracellular] + pmet_HMR_0305 [cytosol] → ATP [cytosol] + CoA [cytosol] + mead acid [cytosol]

2928. (No1) (HMR_0309No1)
   0.000231481 prot_O60488 [extracellular] + pmet_HMR_0309 [cytosol] → ATP [cytosol] + CoA [cytosol] + henicosanoic acid [cytosol]

2929. (No2) (HMR_0309No2)
   0.000231481 prot_O95573 [extracellular] + pmet_HMR_0309 [cytosol] → ATP [cytosol] + CoA [cytosol] + henicosanoic acid [cytosol]

2930. (No3) (HMR_0309No3)
   0.000231481 prot_O14975 [extracellular] + pmet_HMR_0309 [cytosol] → ATP [cytosol] + CoA [cytosol] + henicosanoic acid [cytosol]

2931. (No4) (HMR_0309No4)
   0.000231481 prot_P33121 [extracellular] + pmet_HMR_0309 [cytosol] → ATP [cytosol] + CoA [cytosol] + henicosanoic acid [cytosol]

2932. (No5) (HMR_0309No5)
   0.000231481 prot_Q9UKU0 [extracellular] + pmet_HMR_0309 [cytosol] → ATP [cytosol] + CoA [cytosol] + henicosanoic acid [cytosol]

2933. (No6) (HMR_0309No6)
   0.000231481 prot_Q9ULC5 [extracellular] + pmet_HMR_0309 [cytosol] → ATP [cytosol] + CoA [cytosol] + henicosanoic acid [cytosol]

2934. (No1) (HMR_0313No1)
   0.000231481 prot_O60488 [extracellular] + pmet_HMR_0313 [cytosol] → ATP [cytosol] + behenic acid [cytosol] + CoA [cytosol]

2935. (No2) (HMR_0313No2)
   0.000231481 prot_O95573 [extracellular] + pmet_HMR_0313 [cytosol] → ATP [cytosol] + behenic acid [cytosol] + CoA [cytosol]

2936. (No3) (HMR_0313No3)
   0.000231481 prot_O14975 [extracellular] + pmet_HMR_0313 [cytosol] → ATP [cytosol] + behenic acid [cytosol] + CoA [cytosol]

2937. (No4) (HMR_0313No4)
   0.000231481 prot_P33121 [extracellular] + pmet_HMR_0313 [cytosol] → ATP [cytosol] + behenic acid [cytosol] + CoA [cytosol]

2938. (No5) (HMR_0313No5)
   0.000231481 prot_Q9UKU0 [extracellular] + pmet_HMR_0313 [cytosol] → ATP [cytosol] + behenic acid [cytosol] + CoA [cytosol]

2939. (No6) (HMR_0313No6)
   0.000231481 prot_Q9ULC5 [extracellular] + pmet_HMR_0313 [cytosol] → ATP [cytosol] + behenic acid [cytosol] + CoA [cytosol]

2940. (No1) (HMR_0319No1)
   0.000231481 prot_O60488 [extracellular] + pmet_HMR_0319 [cytosol] → ATP [cytosol] + cis-erucic acid [cytosol] + CoA [cytosol]

2941. (No2) (HMR_0319No2)
   0.000231481 prot_O95573 [extracellular] + pmet_HMR_0319 [cytosol] → ATP [cytosol] + cis-erucic acid [cytosol] + CoA [cytosol]

2942. (No3) (HMR_0319No3)
   0.000231481 prot_O14975 [extracellular] + pmet_HMR_0319 [cytosol] → ATP [cytosol] + cis-erucic acid [cytosol] + CoA [cytosol]

2943. (No4) (HMR_0319No4)
   0.000231481 prot_P33121 [extracellular] + pmet_HMR_0319 [cytosol] → ATP [cytosol] + cis-erucic acid [cytosol] + CoA [cytosol]

2944. (No5) (HMR_0319No5)
   0.000231481 prot_Q9UKU0 [extracellular] + pmet_HMR_0319 [cytosol] → ATP [cytosol] + cis-erucic acid [cytosol] + CoA [cytosol]

2945. (No6) (HMR_0319No6)
   0.000231481 prot_Q9ULC5 [extracellular] + pmet_HMR_0319 [cytosol] → ATP [cytosol] + cis-erucic acid [cytosol] + CoA [cytosol]

2946. (No1) (HMR_0323No1)
   0.000231481 prot_O60488 [extracellular] + pmet_HMR_0323 [cytosol] → ATP [cytosol] + cis-cetoleic acid [cytosol] + CoA [cytosol]

2947. (No2) (HMR_0323No2)
   0.000231481 prot_O95573 [extracellular] + pmet_HMR_0323 [cytosol] → ATP [cytosol] + cis-cetoleic acid [cytosol] + CoA [cytosol]

2948. (No3) (HMR_0323No3)
   0.000231481 prot_O14975 [extracellular] + pmet_HMR_0323 [cytosol] → ATP [cytosol] + cis-cetoleic acid [cytosol] + CoA [cytosol]

2949. (No4) (HMR_0323No4)
   0.000231481 prot_P33121 [extracellular] + pmet_HMR_0323 [cytosol] → ATP [cytosol] + cis-cetoleic acid [cytosol] + CoA [cytosol]

2950. (No5) (HMR_0323No5)
   0.000231481 prot_Q9UKU0 [extracellular] + pmet_HMR_0323 [cytosol] → ATP [cytosol] + cis-cetoleic acid [cytosol] + CoA [cytosol]

2951. (No6) (HMR_0323No6)
   0.000231481 prot_Q9ULC5 [extracellular] + pmet_HMR_0323 [cytosol] → ATP [cytosol] + cis-cetoleic acid [cytosol] + CoA [cytosol]

2952. (No1) (HMR_0327No1)
   0.000231481 prot_O60488 [extracellular] + pmet_HMR_0327 [cytosol] → ATP [cytosol] + CoA [cytosol] + tricosanoic acid [cytosol]

2953. (No2) (HMR_0327No2)
   0.000231481 prot_O95573 [extracellular] + pmet_HMR_0327 [cytosol] → ATP [cytosol] + CoA [cytosol] + tricosanoic acid [cytosol]

2954. (No3) (HMR_0327No3)
   0.000231481 prot_O14975 [extracellular] + pmet_HMR_0327 [cytosol] → ATP [cytosol] + CoA [cytosol] + tricosanoic acid [cytosol]

2955. (No4) (HMR_0327No4)
   0.000231481 prot_P33121 [extracellular] + pmet_HMR_0327 [cytosol] → ATP [cytosol] + CoA [cytosol] + tricosanoic acid [cytosol]

2956. (No5) (HMR_0327No5)
   0.000231481 prot_Q9UKU0 [extracellular] + pmet_HMR_0327 [cytosol] → ATP [cytosol] + CoA [cytosol] + tricosanoic acid [cytosol]

2957. (No6) (HMR_0327No6)
   0.000231481 prot_Q9ULC5 [extracellular] + pmet_HMR_0327 [cytosol] → ATP [cytosol] + CoA [cytosol] + tricosanoic acid [cytosol]

2958. (No1) (HMR_0331No1)
   0.000231481 prot_O60488 [extracellular] + pmet_HMR_0331 [cytosol] → ATP [cytosol] + CoA [cytosol] + lignocerate [cytosol]

2959. (No2) (HMR_0331No2)
   0.000231481 prot_O95573 [extracellular] + pmet_HMR_0331 [cytosol] → ATP [cytosol] + CoA [cytosol] + lignocerate [cytosol]

2960. (No3) (HMR_0331No3)
   0.000231481 prot_O14975 [extracellular] + pmet_HMR_0331 [cytosol] → ATP [cytosol] + CoA [cytosol] + lignocerate [cytosol]

2961. (No4) (HMR_0331No4)
   0.000231481 prot_P33121 [extracellular] + pmet_HMR_0331 [cytosol] → ATP [cytosol] + CoA [cytosol] + lignocerate [cytosol]

2962. (No5) (HMR_0331No5)
   0.000231481 prot_Q9UKU0 [extracellular] + pmet_HMR_0331 [cytosol] → ATP [cytosol] + CoA [cytosol] + lignocerate [cytosol]

2963. (No6) (HMR_0331No6)
   0.000231481 prot_Q9ULC5 [extracellular] + pmet_HMR_0331 [cytosol] → ATP [cytosol] + CoA [cytosol] + lignocerate [cytosol]

2964. (No1) (HMR_0337No1)
   0.000231481 prot_O60488 [extracellular] + pmet_HMR_0337 [cytosol] → ATP [cytosol] + CoA [cytosol] + nervonic acid [cytosol]

2965. (No2) (HMR_0337No2)
   0.000231481 prot_O95573 [extracellular] + pmet_HMR_0337 [cytosol] → ATP [cytosol] + CoA [cytosol] + nervonic acid [cytosol]

2966. (No3) (HMR_0337No3)
   0.000231481 prot_O14975 [extracellular] + pmet_HMR_0337 [cytosol] → ATP [cytosol] + CoA [cytosol] + nervonic acid [cytosol]

2967. (No4) (HMR_0337No4)
   0.000231481 prot_P33121 [extracellular] + pmet_HMR_0337 [cytosol] → ATP [cytosol] + CoA [cytosol] + nervonic acid [cytosol]

2968. (No5) (HMR_0337No5)
   0.000231481 prot_Q9UKU0 [extracellular] + pmet_HMR_0337 [cytosol] → ATP [cytosol] + CoA [cytosol] + nervonic acid [cytosol]

2969. (No6) (HMR_0337No6)
   0.000231481 prot_Q9ULC5 [extracellular] + pmet_HMR_0337 [cytosol] → ATP [cytosol] + CoA [cytosol] + nervonic acid [cytosol]

2970. (No1) (HMR_0341No1)
   0.000231481 prot_O60488 [extracellular] + pmet_HMR_0341 [cytosol] → ATP [cytosol] + cerotic acid [cytosol] + CoA [cytosol]

2971. (No2) (HMR_0341No2)
   0.000231481 prot_O95573 [extracellular] + pmet_HMR_0341 [cytosol] → ATP [cytosol] + cerotic acid [cytosol] + CoA [cytosol]

2972. (No3) (HMR_0341No3)
   0.000231481 prot_O14975 [extracellular] + pmet_HMR_0341 [cytosol] → ATP [cytosol] + cerotic acid [cytosol] + CoA [cytosol]

2973. (No4) (HMR_0341No4)
   0.000231481 prot_P33121 [extracellular] + pmet_HMR_0341 [cytosol] → ATP [cytosol] + cerotic acid [cytosol] + CoA [cytosol]

2974. (No5) (HMR_0341No5)
   0.000231481 prot_Q9UKU0 [extracellular] + pmet_HMR_0341 [cytosol] → ATP [cytosol] + cerotic acid [cytosol] + CoA [cytosol]

2975. (No6) (HMR_0341No6)
   0.000231481 prot_Q9ULC5 [extracellular] + pmet_HMR_0341 [cytosol] → ATP [cytosol] + cerotic acid [cytosol] + CoA [cytosol]

2976. (No1) (HMR_0345No1)
   0.000231481 prot_O60488 [extracellular] + pmet_HMR_0345 [cytosol] → ATP [cytosol] + CoA [cytosol] + ximenic acid [cytosol]

2977. (No2) (HMR_0345No2)
   0.000231481 prot_O95573 [extracellular] + pmet_HMR_0345 [cytosol] → ATP [cytosol] + CoA [cytosol] + ximenic acid [cytosol]

2978. (No3) (HMR_0345No3)
   0.000231481 prot_O14975 [extracellular] + pmet_HMR_0345 [cytosol] → ATP [cytosol] + CoA [cytosol] + ximenic acid [cytosol]

2979. (No4) (HMR_0345No4)
   0.000231481 prot_P33121 [extracellular] + pmet_HMR_0345 [cytosol] → ATP [cytosol] + CoA [cytosol] + ximenic acid [cytosol]

2980. (No5) (HMR_0345No5)
   0.000231481 prot_Q9UKU0 [extracellular] + pmet_HMR_0345 [cytosol] → ATP [cytosol] + CoA [cytosol] + ximenic acid [cytosol]

2981. (No6) (HMR_0345No6)
   0.000231481 prot_Q9ULC5 [extracellular] + pmet_HMR_0345 [cytosol] → ATP [cytosol] + CoA [cytosol] + ximenic acid [cytosol]

2982. (No1) (HMR_0349No1)
   0.000231481 prot_O60488 [extracellular] + pmet_HMR_0349 [cytosol] → ATP [cytosol] + CoA [cytosol] + linolenate [cytosol]

2983. (No2) (HMR_0349No2)
   0.000231481 prot_O95573 [extracellular] + pmet_HMR_0349 [cytosol] → ATP [cytosol] + CoA [cytosol] + linolenate [cytosol]

2984. (No3) (HMR_0349No3)
   0.000231481 prot_O14975 [extracellular] + pmet_HMR_0349 [cytosol] → ATP [cytosol] + CoA [cytosol] + linolenate [cytosol]

2985. (No4) (HMR_0349No4)
   0.000231481 prot_P33121 [extracellular] + pmet_HMR_0349 [cytosol] → ATP [cytosol] + CoA [cytosol] + linolenate [cytosol]

2986. (No5) (HMR_0349No5)
   0.000231481 prot_Q9UKU0 [extracellular] + pmet_HMR_0349 [cytosol] → ATP [cytosol] + CoA [cytosol] + linolenate [cytosol]

2987. (No6) (HMR_0349No6)
   0.000231481 prot_Q9ULC5 [extracellular] + pmet_HMR_0349 [cytosol] → ATP [cytosol] + CoA [cytosol] + linolenate [cytosol]

2988. (No1) (HMR_0353No1)
   0.000231481 prot_O60488 [extracellular] + pmet_HMR_0353 [cytosol] → ATP [cytosol] + CoA [cytosol] + stearidonic acid [cytosol]

2989. (No2) (HMR_0353No2)
   0.000231481 prot_O95573 [extracellular] + pmet_HMR_0353 [cytosol] → ATP [cytosol] + CoA [cytosol] + stearidonic acid [cytosol]

2990. (No3) (HMR_0353No3)
   0.000231481 prot_O14975 [extracellular] + pmet_HMR_0353 [cytosol] → ATP [cytosol] + CoA [cytosol] + stearidonic acid [cytosol]

2991. (No4) (HMR_0353No4)
   0.000231481 prot_P33121 [extracellular] + pmet_HMR_0353 [cytosol] → ATP [cytosol] + CoA [cytosol] + stearidonic acid [cytosol]

2992. (No5) (HMR_0353No5)
   0.000231481 prot_Q9UKU0 [extracellular] + pmet_HMR_0353 [cytosol] → ATP [cytosol] + CoA [cytosol] + stearidonic acid [cytosol]

2993. (No6) (HMR_0353No6)
   0.000231481 prot_Q9ULC5 [extracellular] + pmet_HMR_0353 [cytosol] → ATP [cytosol] + CoA [cytosol] + stearidonic acid [cytosol]

2994. (No1) (HMR_0357No1)
   0.000231481 prot_O60488 [extracellular] + pmet_HMR_0357 [cytosol] → ATP [cytosol] + CoA [cytosol] + omega-3-arachidonic acid [cytosol]

2995. (No2) (HMR_0357No2)
   0.000231481 prot_O95573 [extracellular] + pmet_HMR_0357 [cytosol] → ATP [cytosol] + CoA [cytosol] + omega-3-arachidonic acid [cytosol]

2996. (No3) (HMR_0357No3)
   0.000231481 prot_O14975 [extracellular] + pmet_HMR_0357 [cytosol] → ATP [cytosol] + CoA [cytosol] + omega-3-arachidonic acid [cytosol]

2997. (No4) (HMR_0357No4)
   0.000231481 prot_P33121 [extracellular] + pmet_HMR_0357 [cytosol] → ATP [cytosol] + CoA [cytosol] + omega-3-arachidonic acid [cytosol]

2998. (No5) (HMR_0357No5)
   0.000231481 prot_Q9UKU0 [extracellular] + pmet_HMR_0357 [cytosol] → ATP [cytosol] + CoA [cytosol] + omega-3-arachidonic acid [cytosol]

2999. (No6) (HMR_0357No6)
   0.000231481 prot_Q9ULC5 [extracellular] + pmet_HMR_0357 [cytosol] → ATP [cytosol] + CoA [cytosol] + omega-3-arachidonic acid [cytosol]

3000. (No1) (HMR_0361No1)
   0.000231481 prot_O60488 [extracellular] + pmet_HMR_0361 [cytosol] → ATP [cytosol] + CoA [cytosol] + EPA [cytosol]

3001. (No1) (HMR_2544No1)
   EPA [cytosol] + O2 [cytosol] + 0.0347222 prot_P09917 [extracellular] → 5(S)-HpEPE [cytosol]
   Genes: ALOX5